Pathway: Exopolysaccharide biosynthesis - Paenarthrobacter sp. NyZ202
KEGG pathway pany00543
Organism: Paenarthrobacter sp. NyZ202 (Prokaryotes > Bacteria > Actinomycetota > Paenarthrobacter)
Derived from the reference map by orthology, which does not show that the pathway is active here.
Only part of this genome's gene assignments is listed here.
Class: Metabolism > Glycan biosynthesis and metabolism

Extracellular polysaccharides or exopolysaccharides (EPS) are diverse macromolecules synthesized by microorganisms and secreted into the surrounding environment. Major parts of biofilms for bacterial communities are formed by exopolysaccharides, such as colonic acid, alginate, Psl polysaccharide, poly-N-acetyl-glucosamine and vibrio polysaccharide. Other examples of EPSs include amylovoran and stewartan in plant-pathogenic bacteria, as well as industrially used xanthan.

## Genes
  epsC (ACPFL9_12385): serine O-acetyltransferase [K00640; EC 2.3.1.30]
  ACPFL9_03855: glycosyltransferase [K11936; EC 2.4.1.-]
